Nucleotide interconversion in Streptococcus agalactiae A909
Subsystem of AGORA2 Streptococcus agalactiae A909, a genome-scale metabolic model of Streptococcus agalactiae A909, version 2.01. It holds 69 reactions and 34 genes.

1. 2,3-Cyclic UMP 3-nucleotidohydrolase, EC 3.1.4.16
   2,3-cyclic UMP(1-) + Water → 3-UMP(2-) + proton  (cytosol)
   Genes: g.352.peg.828

2. 2,3-Cyclic CMP 3-nucleotidohydrolase, EC 3.1.4.16
   2,3-Cyclic CMP + Water → 3-cmp + proton  (cytosol)
   Genes: g.352.peg.828

3. 2,3-Cyclic AMP 3-nucleotidohydrolase, EC 3.1.4.16
   2,3-Cyclic AMP + Water → 3-AMP(2-) + proton  (cytosol)
   Genes: g.352.peg.828

4. 2,3-Cyclic GMP 3-nucleotidohydrolase, EC 3.1.4.16
   2,3-Cyclic GMP + Water → 3-GMP + proton  (cytosol)
   Genes: g.352.peg.828

5. deoxycytidine kinase, EC 2.7.1.74
   ATP + Deoxycytidine ⇌ ADP + dCMP + proton  (cytosol)

6. Cytidylate Kinase (dCMP), EC 2.7.4.13, 2.7.4.14, 2.7.4.25
   ATP + dCMP ⇌ ADP + dCDP  (cytosol)
   Genes: g.352.peg.826

7. adenylate kinase (dCTP)
   AMP + dCTP ⇌ ADP + dCDP  (cytosol)
   Genes: 205921.4.78_17.peg

8. Nucleoside-Diphosphate Kinase (ATP:dCDP), EC 2.7.4.6
   ATP + dCDP ⇌ ADP + dCTP  (cytosol)
   Genes: g.352.peg.2083

9. Adenylate Kinase, EC 2.7.4.3
   AMP + ATP ⇌ 2 ADP  (cytosol)
   Genes: 205921.4.78_17.peg

10. Adentylate Kinase (GTP), EC 2.7.4.10, 2.7.4.4
   AMP + GTP ⇌ ADP + GDP  (cytosol)
   Genes: 205921.4.78_17.peg

11. Adenylate Cyclase, EC 4.6.1.1
   ATP → 3,5-cyclic AMP(1-) + Diphosphate  (cytosol)
   Genes: g.352.peg.132 or g.352.peg.132

12. ADPribose Diphosphatase, EC 3.6.1.13
   ADPribose + Water → AMP + 2 proton + alpha-D-Ribose 5-phosphate  (cytosol)
   Genes: g.352.peg.195

13. 3, 5-Bisphosphate Nucleotidase, EC 3.1.3.7, 3.1.3.97
   Water + adenosine 3,5-bismonophosphate(4-) → AMP + hydrogenphosphate  (cytosol)

14. ATPcytidine 5-Phosphotransferase, EC 2.7.1.213, 2.7.1.48
   ATP + Cytidine → ADP + CMP + proton  (cytosol)
   Genes: g.352.peg.1765

15. cytidine kinase (GTP), EC 2.7.1.213, 2.7.1.48
   Cytidine + GTP → CMP + GDP + proton  (cytosol)
   Genes: g.352.peg.1765

16. Cytidylate Kinase (CMP), EC 2.7.4.14, 2.7.4.25
   ATP + CMP ⇌ ADP + CDP  (cytosol)
   Genes: g.352.peg.826

17. adenylate kinase (CTP)
   AMP + CTP ⇌ ADP + CDP  (cytosol)
   Genes: 205921.4.78_17.peg

18. Nucleoside-Diphosphate Kinase (ATP:CDP), EC 2.7.4.6
   ATP + CDP ⇌ ADP + CTP  (cytosol)
   Genes: g.352.peg.2083

19. ribonucleoside-triphosphate reductase (CTP), EC 1.17.4.2
   CTP + Reduced thioredoxin → dCTP + Water + Oxidized thioredoxin  (cytosol)
   Genes: g.352.peg.1537

20. Ribonucleoside-Diphosphate Reductase (CDP), EC 1.17.4.1
   CDP + Reduced thioredoxin → dCDP + Water + Oxidized thioredoxin  (cytosol)
   Genes: (g.352.peg.321 or g.352.peg.1702) and (g.352.peg.1739 or g.352.peg.1626) and (g.352.peg.1151 or g.352.peg.1675)

21. Deoxyuridine Kinase (ATP:Deoxyuridine), EC 2.7.1.145, 2.7.1.21
   ATP + Deoxyuridine → ADP + dUMP + proton  (cytosol)
   Genes: g.352.peg.606

22. Thymidylate Synthase, EC 2.1.1.45
   dUMP + 5,10-Methylenetetrahydrofolate → 7,8-Dihydrofolate + dTMP  (cytosol)
   Genes: 205921.4.1297_20.peg

23. DTMP Kinase, EC 2.7.4.12, 2.7.4.13, 2.7.4.9
   ATP + dTMP → ADP + dTDP  (cytosol)
   Genes: g.352.peg.537

24. adenylate kinase (dTTP)
   AMP + dTTP ⇌ ADP + dTDP  (cytosol)
   Genes: 205921.4.78_17.peg

25. Nucleoside-Diphosphate Kinase (ATP:dTDP), EC 2.7.4.6
   ATP + dTDP ⇌ ADP + dTTP  (cytosol)
   Genes: g.352.peg.2083

26. ATP:dUMP Phosphotransferase, EC 3.2.1.18
   ATP + dUMP ⇌ ADP + dUDP  (cytosol)
   Genes: g.352.peg.1247

27. adenylate kinase (dUTP)
   AMP + dUTP ⇌ ADP + dUDP  (cytosol)
   Genes: 205921.4.78_17.peg

28. Nucleoside-Diphosphate Kinase (ATP:dUDP), EC 2.7.4.6
   ATP + dUDP ⇌ ADP + dUTP  (cytosol)
   Genes: g.352.peg.2083

29. Deoxyuridine Phosphorylase, EC 2.4.2.1, 2.4.2.2, 2.4.2.3, 2.4.2.4
   Deoxyuridine + hydrogenphosphate ⇌ 2-Deoxy-D-ribose 1-phosphate + uracil  (cytosol)
   Genes: g.352.peg.279 or g.352.peg.518

30. Nucleoside-Diphosphate Kinase (ATP:GDP), EC 2.7.4.6
   ATP + GDP ⇌ ADP + GTP  (cytosol)
   Genes: g.352.peg.2083

31. Nucleoside-Diphosphate Kinase (ATP:UDP), EC 2.7.4.6
   ATP + UDP ⇌ ADP + UTP  (cytosol)
   Genes: 205921.4.964_16.peg

32. CTP Synthase (NH3), EC 6.3.4.2
   ATP + Ammonium + UTP → ADP + CTP + 2 proton + hydrogenphosphate  (cytosol)
   Genes: g.352.peg.860 or g.352.peg.963

33. UTPcytidine 5-phosphotransferase, EC 2.7.1.48
   Cytidine + UTP → CMP + proton + UDP  (cytosol)
   Genes: g.352.peg.1765

34. ribonucleoside-triphosphate reductase (UTP), EC 1.17.4.2
   Reduced thioredoxin + UTP → dUTP + Water + Oxidized thioredoxin  (cytosol)
   Genes: g.352.peg.1537

35. Uridine triphosphate:AMP phosphotransferase, EC 2.7.4.10
   AMP + UTP ⇌ ADP + UDP  (cytosol)
   Genes: 205921.4.78_17.peg

36. 5-Nucleotidase (AMP), EC 3.1.3.5
   AMP + Water → Adenosine + hydrogenphosphate  (cytosol)
   Genes: g.352.peg.546

37. Adenosine Kinase, EC 2.7.1.20, 2.7.1.74
   Adenosine + ATP → ADP + AMP + proton  (cytosol)
   Genes: g.352.peg.25

38. Purine-Nucleoside Phosphorylase (Adenosine), EC 2.4.2.1
   Adenosine + hydrogenphosphate ⇌ Adenine + alpha-D-Ribose 1-phosphate  (cytosol)
   Genes: g.352.peg.279 or g.352.peg.518

39. Purine-Nucleoside Phosphorylase (Xanthosine), EC 2.4.2.-, 2.4.2.1
   hydrogenphosphate + xanthosine ⇌ alpha-D-Ribose 1-phosphate + Xanthine  (cytosol)
   Genes: g.352.peg.279 or g.352.peg.518

40. Ribonucleoside-Diphosphate Reductase (ADP), EC 1.17.4.1
   ADP + Reduced thioredoxin → dADP + Water + Oxidized thioredoxin  (cytosol)
   Genes: (g.352.peg.1626 or g.352.peg.1739) and (g.352.peg.1151 or g.352.peg.1675) and (g.352.peg.1702 or g.352.peg.321)

41. adenylate kinase (dATP)
   AMP + dATP ⇌ ADP + dADP  (cytosol)
   Genes: 205921.4.78_17.peg

42. guanylate kinase (GMPdATP), EC 2.7.4.8
   dATP + GMP ⇌ dADP + GDP  (cytosol)
   Genes: g.352.peg.1247

43. Nucleoside-Diphosphate Kinase (ATP:dADP), EC 2.7.4.6
   ATP + dADP ⇌ ADP + dATP  (cytosol)
   Genes: g.352.peg.2083

44. ATP:AMP Phosphotransferase Ec:2.7.4.11
   ATP + dAMP(2-) ⇌ ADP + dADP  (cytosol)
   Genes: g.352.peg.1900

45. Ribonucleoside-Diphosphate Reductase (GDP), EC 1.17.4.1
   GDP + Reduced thioredoxin → dGDP + Water + Oxidized thioredoxin  (cytosol)
   Genes: (g.352.peg.321 or g.352.peg.1702) and (g.352.peg.1626 or g.352.peg.1739) and (g.352.peg.1151 or g.352.peg.1675)

46. adenylate kinase (dGTP)
   AMP + dGTP ⇌ ADP + dGDP  (cytosol)
   Genes: 205921.4.78_17.peg

47. Deoxyguanylate Kinase (dGMP:ATP), EC 2.7.4.12, 2.7.4.13, 2.7.4.8
   ATP + dGMP ⇌ ADP + dGDP  (cytosol)
   Genes: g.352.peg.1247 or g.352.peg.1247

48. Nucleoside-Diphosphate Kinase (ATP:dGDP), EC 2.7.4.6
   ATP + dGDP ⇌ ADP + dGTP  (cytosol)
   Genes: g.352.peg.2083

49. Nucleoside triphosphate tripolyhydrolase, EC 3.1.5.1
   dGTP + Water → Deoxyguanosine + triphosphate(5-)  (cytosol)
   Genes: g.352.peg.1579

50. ATP:Deoxyguanosine 5-Phosphotransferase, EC 2.7.1.113
   ATP + Deoxyguanosine → ADP + dGMP + proton  (cytosol)
   Genes: (g.352.peg.133 and g.352.peg.133) or g.352.peg.133

51. 5-Nucleotidase (dGMP), EC 3.1.3.5, 3.1.3.89
   dGMP + Water → Deoxyguanosine + hydrogenphosphate  (cytosol)
   Genes: g.352.peg.546

52. adenylate kinase (Inorganic triphosphate), EC 2.7.4.3
   AMP + triphosphate(5-) ⇌ ADP + Diphosphate  (cytosol)
   Genes: g.352.peg.1900

53. Ribonucleoside-Diphosphate Reductase (UDP), EC 1.17.4.1
   Reduced thioredoxin + UDP → dUDP + Water + Oxidized thioredoxin  (cytosol)
   Genes: (g.352.peg.1151 or g.352.peg.1675) and (g.352.peg.1626 or g.352.peg.1739) and (g.352.peg.321 or g.352.peg.1702)

54. ribonucleoside-triphosphate reductase (ATP), EC 1.17.4.2
   ATP + Reduced thioredoxin → dATP + Water + Oxidized thioredoxin  (cytosol)
   Genes: g.352.peg.1537

55. ribonucleoside-triphosphate reductase (GTP), EC 1.17.4.2
   GTP + Reduced thioredoxin → dGTP + Water + Oxidized thioredoxin  (cytosol)
   Genes: g.352.peg.1537

56. Thymidine Kinase (ATP:Thymidine), EC 2.7.1.145, 2.7.1.21
   ATP + Thymidine → ADP + dTMP + proton  (cytosol)
   Genes: g.352.peg.606

57. UMP Kinase, EC 2.7.4.14, 2.7.4.22, 2.7.4.4
   ATP + UMP ⇌ ADP + UDP  (cytosol)
   Genes: 205921.3.peg.1812

58. Adenylosuccinate Synthase, EC 6.3.4.4
   L-aspartate + GTP + IMP → N6-(1,2-Dicarboxyethyl)-AMP + GDP + 2 proton + hydrogenphosphate  (cytosol)
   Genes: 205921.4.1808.peg

59. ITPcytidine 5-phosphotransferase, EC 2.7.4.14
   Cytidine + ITP(3-) → CMP + proton + IDP(3-)  (cytosol)
   Genes: g.352.peg.826

60. Nucleoside-Diphosphate Kinase (ATP:IDP), EC 2.7.4.6
   ATP + IDP(3-) ⇌ ADP + ITP(3-)  (cytosol)
   Genes: g.352.peg.2083

61. Deoxyadenosine Deaminase, EC 3.5.4.4
   2-deoxyadenosine + Water + proton → Deoxyinosine + Ammonium  (cytosol)
   Genes: g.352.peg.1194

62. Deoxyadenosine Kinase, EC 2.7.1.145, 2.7.1.74, 2.7.1.76
   ATP + 2-deoxyadenosine → ADP + dAMP(2-) + proton  (cytosol)
   Genes: g.352.peg.133 and g.352.peg.133

63. 5-Nucleotidase (dAMP), EC 3.1.3.5, 3.1.3.89
   dAMP(2-) + Water → 2-deoxyadenosine + hydrogenphosphate  (cytosol)
   Genes: g.352.peg.546

64. Guanylate Kinase (GMP:ATP), EC 2.7.4.8
   ATP + GMP ⇌ ADP + GDP  (cytosol)
   Genes: g.352.peg.1247 or g.352.peg.1247

65. GMP Reductase, EC 1.7.1.7
   GMP + 2 proton + Nicotinamide adenine dinucleotide phosphate - reduced → IMP + Nicotinamide adenine dinucleotide phosphate + Ammonium  (cytosol)
   Genes: 205921.4.1115.peg

66. IMP Dehydrogenase, EC 1.1.1.205
   Water + IMP + Nicotinamide adenine dinucleotide → proton + Nicotinamide adenine dinucleotide - reduced + Xanthosine 5-phosphate  (cytosol)
   Genes: 205921.4.1004_19.peg

67. GMP Synthase, EC 6.3.5.2
   ATP + L-glutamine + Water + Xanthosine 5-phosphate → AMP + L-glutamate + GMP + 2 proton + Diphosphate  (cytosol)
   Genes: 205921.4.2100_17.peg

68. 5-Nucleotidase (GMP), EC 3.1.3.5
   GMP + Water → Guanosine + hydrogenphosphate  (cytosol)
   Genes: g.352.peg.546

69. 5-Nucleotidase (XMP), EC 3.1.3.5
   Water + Xanthosine 5-phosphate → hydrogenphosphate + xanthosine  (cytosol)
   Genes: g.352.peg.546